Pathway: Biosynthesis of secondary metabolites - Roseateles sp. L2-2 (part 2 of 2)
KEGG pathway rog01110
Organism: Roseateles sp. L2-2 (Prokaryotes > Bacteria > Betaproteobacteria > Roseateles)
The steps and any description are KEGG's general ones. This genome's genes are matched to them by orthology.
Only part of this genome's gene assignments is listed here.

Further reactions
  3-Methyl-2-oxobutanoic acid <=> 2-Dehydropantoate. 5,10-Methylenetetrahydrofolate + 3-Methyl-2-oxobutanoic acid + H2O <=> Tetrahydrofolate + 2-Dehydropantoate (R01226, EC 2.1.2.11). Catalysed by 3-methyl-2-oxobutanoate hydroxymethyltransferase: panB (ACQZ13_01035).
  (R)-Pantoate + beta-Alanine <=> Pantothenate. ATP + (R)-Pantoate + beta-Alanine <=> AMP + Diphosphate + Pantothenate (R02473, EC 6.3.2.1). Catalysed by pantoate--beta-alanine ligase: panC (ACQZ13_01040).
  O-Phospho-L-homoserine <=> L-Threonine. O-Phospho-L-homoserine + H2O <=> L-Threonine + Orthophosphate (R01466, EC 4.2.3.1). Catalysed by threonine synthase: thrC (ACQZ13_18995).
  dTDP-glucose <=> dTDP-4-oxo-6-deoxy-D-glucose. dTDP-glucose <=> dTDP-4-oxo-6-deoxy-D-glucose + H2O (R06513, EC 4.2.1.46). Catalysed by dTDP-glucose 4,6-dehydratase: rfbB (ACQZ13_07455).
  L-Arogenate <=> L-Phenylalanine. L-Arogenate <=> L-Phenylalanine + H2O + CO2 (R00691, EC 4.2.1.51). Catalysed by chorismate mutase / prephenate dehydratase: pheA.
  L-Glutamate + L-Cysteine => gamma-L-Glutamyl-L-cysteine. ATP + L-Glutamate + L-Cysteine <=> ADP + Orthophosphate + gamma-L-Glutamyl-L-cysteine (R00894, EC 6.3.2.2). Catalysed by glutamate---cysteine ligase: gshA (ACQZ13_02370), gshA (ACQZ13_06570).
  trans,trans-Farnesyl diphosphate <=> di-trans,poly-cis-Undecaprenyl diphosphate. trans,trans-Farnesyl diphosphate + 8 Isopentenyl diphosphate <=> di-trans,poly-cis-Undecaprenyl diphosphate + 8 Diphosphate (R06447, EC 2.5.1.31). Catalysed by undecaprenyl diphosphate synthase: uppS (ACQZ13_09885).
  Acetyl-CoA <=> Malonyl-CoA. ATP + Acetyl-CoA + HCO3- <=> ADP + Orthophosphate + Malonyl-CoA (R00742, EC 6.4.1.2). Catalysed by acetyl-CoA carboxylase, biotin carboxylase subunit: accC (ACQZ13_25545); acetyl-CoA carboxylase carboxyl transferase subunit beta: accD (ACQZ13_17355); acetyl-CoA carboxylase biotin carboxyl carrier protein: accB (ACQZ13_25540).
  Propanoyl-CoA + Acetyl-CoA <=> 2-Methylacetoacetyl-CoA. Propanoyl-CoA + Acetyl-CoA <=> CoA + 2-Methylacetoacetyl-CoA (R00927, EC 2.3.1.16). Catalysed by acetyl-CoA acyltransferase: ACQZ13_24200.
  Acetaldehyde <=> Acetate. Acetaldehyde + NADP+ + H2O <=> Acetate + NADPH + H+ (R00711, EC 1.2.1.-). Catalysed by aldehyde dehydrogenase: adh (ACQZ13_02990).
  Malonyl-CoA <=> Dodecanoyl-[acyl-carrier protein]. Malonyl-CoA + Acetyl-CoA <=> Dodecanoyl-[acyl-carrier protein] (R11671). Catalysed by enoyl-[acyl-carrier protein] reductase I: fabI (ACQZ13_01005), fabI (ACQZ13_11490).
  Pyruvate <=> Phosphoenolpyruvate. ATP + Pyruvate <=> ADP + Phosphoenolpyruvate (R00200, EC 2.7.1.40). Catalysed by pyruvate kinase: pyk (ACQZ13_03585).
  Pyruvate <=> Acetyl-CoA. Pyruvate + CoA + NAD+ <=> Acetyl-CoA + CO2 + NADH + H+ (R00209, EC 1.2.1.104). Catalysed by pyruvate dehydrogenase E1 component: aceE (ACQZ13_22690); dihydrolipoyl dehydrogenase: lpdA; pyruvate dehydrogenase E2 component (dihydrolipoyllysine-residue acetyltransferase): aceF (ACQZ13_22685).
  Sinapyl alcohol <=> Syringyl lignin (R03919, EC 1.11.1.21). Catalysed by catalase-peroxidase: katG (ACQZ13_04780).
  Coniferyl alcohol <=> Guaiacyl lignin (R02596, EC 1.11.1.21). Catalysed by catalase-peroxidase: katG.
  4-Coumaryl alcohol <=> p-Hydroxyphenyl lignin (R04007, EC 1.11.1.21). Catalysed by catalase-peroxidase: katG.
  Dimethylallyl diphosphate <=> tRNA containing 6-isopentenyladenosine. Dimethylallyl diphosphate + tRNA adenine <=> Diphosphate + tRNA containing 6-isopentenyladenosine (R01122, EC 2.5.1.75). Catalysed by tRNA dimethylallyltransferase: miaA (ACQZ13_18690).
  L-Valine <=> 3-Methyl-2-oxobutanoic acid. L-Valine + Pyruvate <=> 3-Methyl-2-oxobutanoic acid + L-Alanine (R01215, EC 2.6.1.66). Catalysed by alanine-synthesizing transaminase: ACQZ13_19005.
  2-Oxoglutarate <=> Succinyl-CoA. 2-Oxoglutarate + CoA + NAD+ <=> Succinyl-CoA + CO2 + NADH + H+ (R08549, EC 1.2.1.105). Catalysed by dihydrolipoyl dehydrogenase: lpdA; 2-oxoglutarate dehydrogenase E2 component (dihydrolipoamide succinyltransferase): odhB (ACQZ13_09695).
  L-Glutamate <=> L-Glutamyl 5-phosphate. ATP + L-Glutamate <=> ADP + L-Glutamyl 5-phosphate (R00239, EC 2.7.2.11). Catalysed by glutamate 5-kinase: proB (ACQZ13_25710).
  L-Glutamate <=> N-Acetyl-L-glutamate. Acetyl-CoA + L-Glutamate <=> CoA + N-Acetyl-L-glutamate (R00259, EC 2.3.1.1). Catalysed by amino-acid N-acetyltransferase: argA (ACQZ13_10210).
  N-Acetyl-L-glutamate <=> N-Acetyl-L-glutamate 5-phosphate. ATP + N-Acetyl-L-glutamate <=> ADP + N-Acetyl-L-glutamate 5-phosphate (R02649, EC 2.7.2.8). Catalysed by acetylglutamate kinase: argB (ACQZ13_23685).
  Uroporphyrinogen I <=> Coproporphyrinogen I. Uroporphyrinogen I <=> Coproporphyrinogen I + 4 CO2 (R04972, EC 4.1.1.37). Catalysed by uroporphyrinogen decarboxylase: hemE.
  Heme <=> Heme O. Heme + H2O + trans,trans-Farnesyl diphosphate <=> Heme O + Diphosphate (R07411, EC 2.5.1.141). Catalysed by heme o synthase: cyoE (ACQZ13_25200).
  L-Serine <=> Pyruvate. L-Serine <=> Pyruvate + Ammonia (R00220, EC 4.3.1.19). Catalysed by threonine dehydratase: ilvA (ACQZ13_25975).
  L-Serine <=> O-Phospho-L-serine. O-Phospho-L-serine + H2O <=> L-Serine + Orthophosphate (R00582, EC 3.1.3.3). Catalysed by phosphoserine phosphatase: serB (ACQZ13_21890).
  O-Phospho-L-serine <=> 3-Phosphonooxypyruvate. O-Phospho-L-serine + 2-Oxoglutarate <=> 3-Phosphonooxypyruvate + L-Glutamate (R04173, EC 2.6.1.52). Catalysed by phosphoserine aminotransferase: serC (ACQZ13_11835).
  L-Homocysteine <=> L-Methionine. 5-Methyltetrahydrofolate + L-Homocysteine <=> Tetrahydrofolate + L-Methionine (R00946, EC 2.1.1.13). Catalysed by 5-methyltetrahydrofolate--homocysteine methyltransferase: metH (ACQZ13_02190).
  2-(2'-Methylthio)ethylmalic acid <=> 3-(2'-Methylthio)ethylmalic acid (R08620, EC 4.2.1.170). Catalysed by 3-isopropylmalate/(R)-2-methylmalate dehydratase large subunit: leuC.
  2-Phospho-D-glycerate <=> Phosphoenolpyruvate. 2-Phospho-D-glycerate <=> Phosphoenolpyruvate + H2O (R00658, EC 4.2.1.11). Catalysed by enolase 1/2/3: eno (ACQZ13_19850).
  2-Phospho-D-glycerate <=> 3-Phospho-D-glycerate (R01518, EC 5.4.2.11). Catalysed by 2,3-bisphosphoglycerate-dependent phosphoglycerate mutase: gpmA (ACQZ13_25310).
  Ammonia <=> L-Glutamine. L-Glutamine + H2O <=> L-Glutamate + Ammonia (R00256, EC 6.3.5.5). Catalysed by carbamoyl-phosphate synthase large subunit: carB; carbamoyl-phosphate synthase small subunit: carA.
  L-Proline <=> (S)-1-Pyrroline-5-carboxylate. L-Proline + NAD+ <=> (S)-1-Pyrroline-5-carboxylate + NADH + H+ (R01248, EC 1.5.1.2). Catalysed by pyrroline-5-carboxylate reductase: proC (ACQZ13_00900).
  L-Proline <=> (S)-1-Pyrroline-5-carboxylate. L-Proline + NADP+ <=> (S)-1-Pyrroline-5-carboxylate + NADPH + H+ (R01251, EC 1.5.1.2). Catalysed by pyrroline-5-carboxylate reductase: proC.
  ATP + Glycerol <=> ADP + sn-Glycerol 3-phosphate (R00847, EC 2.7.1.30). Catalysed by glycerol kinase: glpK (ACQZ13_01920).
  Phosphatidylserine <=> Phosphatidylethanolamine. Phosphatidylserine <=> Phosphatidylethanolamine + CO2 (R02055, EC 4.1.1.65). Catalysed by phosphatidylserine decarboxylase: asd (ACQZ13_25465), asd (ACQZ13_28720).
  Phosphatidylcholine <=> 1,2-Diacyl-sn-glycerol. Phosphatidylcholine + H2O <=> 1,2-Diacyl-sn-glycerol + Choline phosphate (R01312, EC 3.1.4.3). Catalysed by phospholipase C: ACQZ13_06005, ACQZ13_28000.
  Phosphatidylethanolamine <=> 1,2-Diacyl-sn-glycerol. Phosphatidylethanolamine + H2O <=> 1,2-Diacyl-sn-glycerol + Ethanolamine phosphate (R02052, EC 3.1.4.3). Catalysed by phospholipase C: ACQZ13_06005, ACQZ13_28000.
  ADP <=> ATP. ATP + NDP <=> ADP + Nucleoside triphosphate (R00331, EC 2.7.4.6). Catalysed by nucleoside-diphosphate kinase: ndk (ACQZ13_09755).
  N-Acetyl-L-glutamate 5-semialdehyde <=> N-Acetyl-L-glutamate 5-phosphate. N-Acetyl-L-glutamate 5-semialdehyde + Orthophosphate + NADP+ <=> N-Acetyl-L-glutamate 5-phosphate + NADPH + H+ (R03443, EC 1.2.1.38). Catalysed by N-acetyl-gamma-glutamyl-phosphate reductase: argC (ACQZ13_00745).
  sn-Glycerol 3-phosphate <=> Glycerone phosphate. sn-Glycerol 3-phosphate + FAD <=> Glycerone phosphate + FADH2 (R00848, EC 1.1.5.3). Catalysed by glycerol-3-phosphate dehydrogenase: glpD (ACQZ13_01930).
  D-Fructose 1,6-bisphosphate <=> Glycerone phosphate + D-Glyceraldehyde 3-phosphate (R01068, EC 4.1.2.13). Catalysed by fructose-bisphosphate aldolase, class II: fba (ACQZ13_03600).
  D-Glyceraldehyde 3-phosphate <=> Glycerone phosphate (R01015, EC 5.3.1.1). Catalysed by triosephosphate isomerase (TIM): tpiA (ACQZ13_17885).
  D-Glyceraldehyde 3-phosphate <=> 3-Phospho-D-glyceroyl phosphate. D-Glyceraldehyde 3-phosphate + Orthophosphate + NAD+ <=> 3-Phospho-D-glyceroyl phosphate + NADH + H+ (R01061, EC 1.2.1.12). Catalysed by glyceraldehyde 3-phosphate dehydrogenase (phosphorylating): gap (ACQZ13_27315).
  D-Glyceraldehyde 3-phosphate + D-Fructose 6-phosphate <=> D-Erythrose 4-phosphate + D-Xylulose 5-phosphate. D-Fructose 6-phosphate + D-Glyceraldehyde 3-phosphate <=> D-Erythrose 4-phosphate + D-Xylulose 5-phosphate (R01067, EC 2.2.1.1). Catalysed by transketolase: tkt (ACQZ13_27300).
  D-Glyceraldehyde 3-phosphate + Sedoheptulose 7-phosphate <=> D-Xylulose 5-phosphate + D-Ribose 5-phosphate. Sedoheptulose 7-phosphate + D-Glyceraldehyde 3-phosphate <=> D-Ribose 5-phosphate + D-Xylulose 5-phosphate (R01641, EC 2.2.1.1). Catalysed by transketolase: tkt.
  D-Ribose 5-phosphate <=> 5-Phospho-alpha-D-ribose 1-diphosphate. ATP + D-Ribose 5-phosphate <=> AMP + 5-Phospho-alpha-D-ribose 1-diphosphate (R01049, EC 2.7.6.1). Catalysed by ribose-phosphate pyrophosphokinase: ACQZ13_06910.
  D-Ribose 5-phosphate <=> D-Ribulose 5-phosphate (R01056, EC 5.3.1.6). Catalysed by ribose 5-phosphate isomerase A: rpiA (ACQZ13_18220).
  D-Glyceraldehyde 3-phosphate + Sedoheptulose 7-phosphate <=> D-Erythrose 4-phosphate + D-Fructose 6-phosphate. Sedoheptulose 7-phosphate + D-Glyceraldehyde 3-phosphate <=> D-Erythrose 4-phosphate + D-Fructose 6-phosphate (R08575, EC 2.2.1.2). Catalysed by transaldolase: tal (ACQZ13_25780).
  D-Fructose 6-phosphate <=> D-Fructose 1,6-bisphosphate. D-Fructose 1,6-bisphosphate + H2O <=> D-Fructose 6-phosphate + Orthophosphate (R00762, EC 3.1.3.11). Catalysed by fructose-1,6-bisphosphatase I: ACQZ13_23210.
  2-Oxoadipate <=> Glutaryl-CoA. 2-Oxoadipate + CoA + NAD+ <=> Glutaryl-CoA + CO2 + NADH + H+ (R01933, EC 1.2.1.-). Catalysed by dihydrolipoyl dehydrogenase: lpdA; 2-oxoglutarate dehydrogenase E2 component (dihydrolipoamide succinyltransferase): odhB.
  Glutaryl-CoA <=> Crotonoyl-CoA. Glutaryl-CoA + Electron-transferring flavoprotein <=> Crotonoyl-CoA + Reduced electron-transferring flavoprotein + CO2 (R02488, EC 1.3.8.6). Catalysed by glutaryl-CoA dehydrogenase: ACQZ13_20765.
  Indole <=> L-Tryptophan. L-Serine + Indole <=> L-Tryptophan + H2O (R00674, EC 4.2.1.20). Catalysed by tryptophan synthase alpha chain: trpA.
  L-Arginine <=> Urea + L-Ornithine. L-Arginine + H2O <=> L-Ornithine + Urea (R00551, EC 3.5.3.1). Catalysed by arginase: rocF (ACQZ13_07725).
  Isocitrate <=> Oxalosuccinate. Isocitrate + NADP+ <=> Oxalosuccinate + NADPH + H+ (R01899, EC 1.1.1.42). Catalysed by isocitrate dehydrogenase: icd (ACQZ13_21505).
  Oxalosuccinate <=> 2-Oxoglutarate. Oxalosuccinate <=> 2-Oxoglutarate + CO2 (R00268, EC 1.1.1.42). Catalysed by isocitrate dehydrogenase: icd.
  alpha-D-Glucose 6-phosphate <=> beta-D-Glucose 6-phosphate (R02739, EC 5.3.1.9). Catalysed by glucose-6-phosphate isomerase: pgi (ACQZ13_25775).
  beta-D-Glucose 6-phosphate <=> D-Glucono-1,5-lactone 6-phosphate. beta-D-Glucose 6-phosphate + NADP+ <=> D-Glucono-1,5-lactone 6-phosphate + NADPH + H+ (R02736, EC 1.1.1.363, 1.1.1.49). Catalysed by glucose-6-phosphate 1-dehydrogenase: zwf (ACQZ13_25785).
  beta-D-Glucose 6-phosphate <=> D-Glucono-1,5-lactone 6-phosphate. beta-D-Glucose 6-phosphate + NAD+ <=> D-Glucono-1,5-lactone 6-phosphate + NADH + H+ (R10907, EC 1.1.1.363). Catalysed by glucose-6-phosphate 1-dehydrogenase: zwf.
  alpha-D-Glucose 6-phosphate <=> beta-D-Fructose 6-phosphate (R02740, EC 5.3.1.9). Catalysed by glucose-6-phosphate isomerase: pgi.
  alpha-D-Glucose 6-phosphate <=> D-Fructose 6-phosphate (R13199, EC 5.3.1.9). Catalysed by glucose-6-phosphate isomerase: pgi.
  D-Glucose 6-phosphate <=> D-Glucose. ATP + D-Glucose <=> ADP + D-Glucose 6-phosphate (R00299, EC 2.7.1.2). Catalysed by glucokinase: ACQZ13_20640.
  D-Glucose 6-phosphate <=> D-Fructose 6-phosphate (R00771, EC 5.3.1.9). Catalysed by glucose-6-phosphate isomerase: pgi.
  Starch <=> D-Glucose 1-phosphate. Starch + Orthophosphate <=> Amylose + D-Glucose 1-phosphate (R02111, EC 2.4.1.1). Catalysed by 4-alpha-glucanotransferase: malQ (ACQZ13_19715).
  Starch <=> Maltose + Dextrin. Starch <=> Dextrin + Maltose (R02112, EC 3.2.1.1). Catalysed by alpha-amylase: ACQZ13_13045.
  Maltodextrin <=> Maltose. Maltodextrin + H2O <=> Maltose (R11262, EC 3.2.1.1). Catalysed by alpha-amylase: ACQZ13_13045.
  Succinate <=> Succinyl-CoA. ATP + Succinate + CoA <=> ADP + Orthophosphate + Succinyl-CoA (R00405, EC 6.2.1.5). Catalysed by succinyl-CoA synthetase alpha subunit: sucD (ACQZ13_28390); succinyl-CoA synthetase beta subunit: sucC (ACQZ13_28395).
  Succinate <=> Fumarate. Quinone + Succinate <=> Hydroquinone + Fumarate (R02164, EC 1.3.5.1). Catalysed by succinate dehydrogenase flavoprotein subunit: sdhA (ACQZ13_18410); succinate dehydrogenase membrane anchor subunit: sdhD (ACQZ13_18415).
  L-Threonine <=> Glycine. L-Threonine <=> Glycine + Acetaldehyde (R00751, EC 4.1.2.48). Catalysed by threonine aldolase: ltaE (ACQZ13_03090).
  L-Threonine <=> 2-Oxobutanoate. L-Threonine <=> 2-Oxobutanoate + Ammonia (R00996, EC 4.3.1.19). Catalysed by threonine dehydratase: ilvA.
  Penicillin <=> 6-Aminopenicillanate. Penicillin + H2O <=> Carboxylate + 6-Aminopenicillanate (R02170, EC 3.5.1.11). Catalysed by penicillin G amidase: ACQZ13_08325.
  Fe-coproporphyrin III <=> Coproporphyrin III. Fe-coproporphyrin III + 2 H+ <=> Coproporphyrin III + Fe2+ (R11329, EC 4.99.1.9). Catalysed by protoporphyrin/coproporphyrin ferrochelatase: hemH.
  Aminofructose 6-phosphate <=> Iminoerythrose 4-phosphate. Aminofructose 6-phosphate + D-Ribose 5-phosphate <=> Iminoerythrose 4-phosphate + Sedoheptulose 7-phosphate (R06590, EC 2.2.1.1). Catalysed by transketolase: tkt.
  IMP <=> 1-(5'-Phosphoribosyl)-5-formamido-4-imidazolecarboxamide. IMP + H2O <=> 1-(5'-Phosphoribosyl)-5-formamido-4-imidazolecarboxamide (R01127, EC 3.5.4.10). Catalysed by phosphoribosylaminoimidazolecarboxamide formyltransferase / IMP cyclohydrolase: purH (ACQZ13_23890).
  Xanthosine 5'-phosphate <=> Xanthosine. Xanthosine 5'-phosphate + H2O <=> Xanthosine + Orthophosphate (R02719, EC 3.1.3.5). Catalysed by 5'/3'-nucleotidase: surE (ACQZ13_16075).
  Sulfate <=> Adenylyl sulfate. ATP + Sulfate <=> Diphosphate + Adenylyl sulfate (R00529, EC 2.7.7.4). Catalysed by sulfate adenylyltransferase subunit 2: cysD (ACQZ13_08280).
  5-Phosphoribosylamine <=> 5-Phospho-alpha-D-ribose 1-diphosphate. 5-Phosphoribosylamine + Diphosphate + L-Glutamate <=> L-Glutamine + 5-Phospho-alpha-D-ribose 1-diphosphate + H2O (R01072, EC 2.4.2.14). Catalysed by amidophosphoribosyltransferase: purF (ACQZ13_17335).
  Butanoyl-CoA <=> Crotonoyl-CoA. Butanoyl-CoA + FAD <=> FADH2 + Crotonoyl-CoA (R01175, EC 1.3.8.1). Catalysed by butyryl-CoA dehydrogenase: ACQZ13_05245.
  beta-D-Glucose <=> beta-D-Glucose 6-phosphate. ATP + beta-D-Glucose <=> ADP + beta-D-Glucose 6-phosphate (R01600, EC 2.7.1.2). Catalysed by glucokinase: ACQZ13_20640.
  Apo-[acyl-carrier protein] <=> Acyl-carrier protein. CoA + Apo-[acyl-carrier protein] <=> Adenosine 3',5'-bisphosphate + Acyl-carrier protein (R01625, EC 2.7.8.7). Catalysed by holo-[acyl-carrier protein] synthase: acpS (ACQZ13_24835).
  alpha-D-Glucose <=> alpha-D-Glucose 6-phosphate. ATP + alpha-D-Glucose <=> ADP + alpha-D-Glucose 6-phosphate (R01786, EC 2.7.1.2). Catalysed by glucokinase: ACQZ13_20640.
  (S)-2-Methylbutanoyl-CoA <=> 2-Methylbut-2-enoyl-CoA. (S)-2-Methylbutanoyl-CoA + Acceptor <=> 2-Methylbut-2-enoyl-CoA + Reduced acceptor (R03172, EC 1.3.8.1). Catalysed by butyryl-CoA dehydrogenase: ACQZ13_05245.
  5'-Phosphoribosylglycinamide <=> 5'-Phosphoribosyl-N-formylglycinamide. 10-Formyltetrahydrofolate + 5'-Phosphoribosylglycinamide <=> Tetrahydrofolate + 5'-Phosphoribosyl-N-formylglycinamide (R04325, EC 2.1.2.2). Catalysed by phosphoribosylglycinamide formyltransferase 1: purN (ACQZ13_18135).
  5'-Phosphoribosyl-N-formylglycinamide <=> 2-(Formamido)-N1-(5'-phosphoribosyl)acetamidine. ATP + 5'-Phosphoribosyl-N-formylglycinamide + L-Glutamine + H2O <=> ADP + Orthophosphate + 2-(Formamido)-N1-(5'-phosphoribosyl)acetamidine + L-Glutamate (R04463, EC 6.3.5.3). Catalysed by phosphoribosylformylglycinamidine synthase: purL (ACQZ13_19340).
  Aminoimidazole ribotide <=> 5-Carboxyamino-1-(5-phospho-D-ribosyl)imidazole. ATP + Aminoimidazole ribotide + HCO3- <=> ADP + Orthophosphate + 5-Carboxyamino-1-(5-phospho-D-ribosyl)imidazole (R07404, EC 6.3.4.18). Catalysed by 5-(carboxyamino)imidazole ribonucleotide synthase: ACQZ13_03990.
  1-(5'-Phosphoribosyl)-5-amino-4-(N-succinocarboxamide)-imidazole <=> 1-(5'-Phosphoribosyl)-5-amino-4-imidazolecarboxamide. 1-(5'-Phosphoribosyl)-5-amino-4-(N-succinocarboxamide)-imidazole <=> Fumarate + 1-(5'-Phosphoribosyl)-5-amino-4-imidazolecarboxamide (R04559, EC 4.3.2.2). Catalysed by adenylosuccinate lyase: purB (ACQZ13_27690).
  1-(5'-Phosphoribosyl)-5-amino-4-imidazolecarboxamide <=> 1-(5'-Phosphoribosyl)-5-formamido-4-imidazolecarboxamide. 10-Formyltetrahydrofolate + 1-(5'-Phosphoribosyl)-5-amino-4-imidazolecarboxamide <=> Tetrahydrofolate + 1-(5'-Phosphoribosyl)-5-formamido-4-imidazolecarboxamide (R04560, EC 2.1.2.3). Catalysed by phosphoribosylaminoimidazolecarboxamide formyltransferase / IMP cyclohydrolase: purH.
  2-Octaprenyl-3-methyl-5-hydroxy-6-methoxy-1,4-benzoquinone <=> Ubiquinone-8. 2-Octaprenyl-3-methyl-5-hydroxy-6-methoxy-1,4-benzoquinone + S-Adenosyl-L-methionine <=> Ubiquinone-8 + S-Adenosyl-L-homocysteine (R05614, EC 2.1.1.64). Catalysed by 2-polyprenyl-6-hydroxyphenyl methylase / 3-demethylubiquinone-9 3-methyltransferase: ubiG.
  UDP-glucose <=> D-Glucose 1-phosphate. UTP + D-Glucose 1-phosphate <=> Diphosphate + UDP-glucose (R00289, EC 2.7.7.9). Catalysed by UTP--glucose-1-phosphate uridylyltransferase: galU (ACQZ13_12235).
  alpha,alpha'-Trehalose 6-phosphate <=> alpha,alpha-Trehalose. alpha,alpha'-Trehalose 6-phosphate + H2O <=> alpha,alpha-Trehalose + Orthophosphate (R02778, EC 3.1.3.12). Catalysed by trehalose 6-phosphate phosphatase: otsB (ACQZ13_15695).
  Enzyme N6-(dihydrolipoyl)lysine + NAD+ <=> Enzyme N6-(lipoyl)lysine + NADH + H+ (R07618, EC 1.8.1.4). Catalysed by dihydrolipoyl dehydrogenase: lpdA.

Other genes on the map
  plsX (ACQZ13_24910): phosphate acyltransferase [K03621; EC 2.3.1.274]

Modules complete in this genome
  Valine/isoleucine biosynthesis, pyruvate => valine / 2-oxobutanoate => isoleucine (M00019)
  Shikimate pathway, phosphoenolpyruvate + erythrose-4P => chorismate (M00022)
  Tryptophan biosynthesis, chorismate => tryptophan (M00023)
  Phenylalanine biosynthesis, chorismate => phenylpyruvate => phenylalanine (M00024)
  Histidine biosynthesis, PRPP => histidine (M00026)
  Glyoxylate cycle (M00012)
  Ubiquinone biosynthesis, prokaryotes, chorismate (+ polyprenyl-PP) => ubiquinol (M00117)
  Leucine biosynthesis, 2-oxoisovalerate => 2-oxoisocaproate (M00432)
  dTDP-L-Rha biosynthesis, Glc-1P => dTDP-L-Rha (M00793)
